Fatty acid activation in Rothia dentocariosa ATCC 17931
Subsystem of EMBL GEMs Rothia dentocariosa ATCC 17931, a genome-scale metabolic model of Rothia dentocariosa ATCC 17931. It holds 6 reactions and 4 genes.
The model file names no subsystems; reactions are grouped by the subsystem or pathway that their identifiers have in BiGG, VMH, KEGG or MetaCyc, so a group may be only a fragment of its pathway.

1. Fatty acid  CoA ligase  hexadecanoate (FACOAL160), EC 6.2.1.3
   ATP + CoA + Hexadecanoate (n-C16:0) => AMP + Palmitoyl-CoA (n-C16:0CoA) + Diphosphate  (cytosol)
   Genes: HMPREF0733_RS02925 [WP_013397896_1] or HMPREF0733_RS04060 [WP_013398114_1] or HMPREF0733_RS07650 [WP_013398790_1] or HMPREF0733_RS07870 [WP_013398827_1]

2. Fatty acid  CoA ligase  hexadecenoate (FACOAL161)
   ATP + CoA + Hexadecenoate (n-C16:1) => AMP + Hexadecenoyl-CoA (n-C16:1CoA) + Diphosphate  (cytosol)
   Genes: HMPREF0733_RS02925 [WP_013397896_1] or HMPREF0733_RS04060 [WP_013398114_1] or HMPREF0733_RS07650 [WP_013398790_1]

3. Fatty acid  CoA ligase  octadecanoate (FACOAL180), EC 6.2.1.3
   ATP + CoA + Octadecanoate (n-C18:0) => AMP + Diphosphate + Stearoyl-CoA (n-C18:0CoA)  (cytosol)
   Genes: HMPREF0733_RS04060 [WP_013398114_1]

4. Fatty acid  CoA ligase  octadecenoate (FACOAL181)
   ATP + CoA + Octadecenoate (n-C18:1) => AMP + Octadecenoyl-CoA (n-C18:1CoA) + Diphosphate  (cytosol)
   Genes: HMPREF0733_RS02925 [WP_013397896_1] or HMPREF0733_RS04060 [WP_013398114_1] or HMPREF0733_RS07650 [WP_013398790_1]

5. Fatty-acid--CoA ligase (FACOAL200)
   ATP + CoA + Arachidic acid => AMP + Diphosphate + Arachidyl coenzyme A  (cytosol)
   Genes: HMPREF0733_RS04060 [WP_013398114_1]

6. Fatty-acid--CoA ligase (octanoate) (FACOAL80), EC 6.2.1.3
   ATP + CoA + Octanoate (n-C8:0) => AMP + Octanoyl-CoA (n-C8:0CoA) + Diphosphate  (cytosol)
   Genes: HMPREF0733_RS04060 [WP_013398114_1]